One subsystem of gapseq_com (YunliEricHsieh/IMIC), a genome-scale metabolic model of an organism or community that the file does not name: 6 reactions and 11 genes.
The model file names no subsystems; reactions are grouped by the subsystem or pathway that their identifiers have in BiGG, VMH, KEGG or MetaCyc, so a group may be only a fragment of its pathway.

reaction | equation | compartment | EC | gene rule | PMID
Uroporphyrinogen-III carboxy-lyase | 4 H+-c0 + UroporphyrinogenIII-c0 => 4 CO2-c0 + CoproporphyrinogenIII-c0 | c 8 | - | HLX50_11865 | -
Coproporphyrinogen:oxygen oxidoreductase(decarboxylating) | 2 H+-c0 + O2-c0 + CoproporphyrinogenIII-c0 => 2 CO2-c0 + ProtoporphyrinogenIX-c0 + 2 H2O-c0 | c 8 | - | HLX50_09235 | -
protoporphyrinogen-IX:oxygen oxidoreductase | 2 ProtoporphyrinogenIX-c0 + 3 O2-c0 => 2 Protoporphyrin-c0 + 6 H2O-c0 | c 8 | - | HLX50_05380 | -
protoporphyrinogen oxidase (anaerobic) | ProtoporphyrinogenIX-c0 + 3 Fumarate-c0 => Protoporphyrin-c0 + 3 Succinate-c0 | c 8 | - | HLX50_08055 | -
coproporphyrinogen oxidase | 2 H+-c0 + 2 O2-c0 + CoproporphyrinogenIII-c0 => 2 CO2-c0 + ProtoporphyrinogenIX-c0 + 2 H2O2-c0 | c 8 | - | HLX50_06030 and HLX50_12375 | -
Uroporphyrinogen I carboxy-lyase | 4 H+-c0 + UroporphyrinogenI-c0 => 4 CO2-c0 + CoproporphyrinogenI-c0 | c 8 | - | HLX50_05355 or HLX50_09775 or HLX50_10420 or HLX50_18945 or HLX50_19225 | -

Genes: HLX50_11865, HLX50_09235, HLX50_05380, HLX50_05355, HLX50_09775, HLX50_10420, HLX50_18945, HLX50_19225, HLX50_08055, HLX50_06030, HLX50_12375

Subsystem: 3,8-divinyl-chlorophyllide a biosynthesis III (aerobic, light independent)